Cardiolipin Biosynthesis CL(10:0/10:0/18:1(9Z)/26:1(9Z)) (SMP0002818, PW003616)

Organism: Saccharomyces cerevisiae
Category: Metabolic

Description
The biosynthesis of cardiolipin (CL) begins in the endoplasmic reticulum. Glycerone phosphate interacts with an NADPH resulting in the release of NADP and glycerol 3-phosphate. Glycerol 3-phosphate reacts with glycerol-3-phosphate O-acyltransferase resulting in the release of 1-acyl-sn-glycerol 3-phosphate (lysophosphatidic acid or LysoPA). The resulting compound reacts with an acyl-CoA via lysophosphatidate acyltransferase, resulting in the release of a phosphatidic acid (PA or 1,2-diacyl-sn-glycerol 3-phosphate). Phosphatidic acid is transported to the mitochondrial outer membrane. Once in, it gets transported into the mitochondrial inner membrane. The phosphatidic acid reacts with cytidine triphosphate through a phosphatidate cytidyltransferase resulting in the release of a CDP-diacylglycerol (CDP-DG). The resulting compound reacts with a glycerol 3-phosphate through a CDP-diacylglycerol-glycerol-3-phosphate 3-phosphatidyltransferase resulting in the release of cytidine monophosphate and phosphatidylglycerophosphate (PGP). PGP reacts with phosphatidylglycerophosphatase GEP4 resulting in the release of phosphatidylglycerol (PG). PG reacts with a CDP-DG through a cardiolipin synthase resulting in the release of CL and cytidine monophosphate. Cardiolipin remodelling begins with the removal of an acyl chain to form 1-monolysocardiolipin (1-MLCL) via the lipase Cld1p. This is followed by the enzyme Taz1p transferring an acyl chain from a phospholipid (e.g. phosphatidylcholine) to reform cardiolipin.

Proteins
Glycerol-3-phosphate O-acyltransferase 2 (GPT2, P36148); Glycerol-3-phosphate O-acyltransferase 1 (SCT1, P32784); acyl-CoA:lyso-phospholipid acyltransferase (ALE1, Q08548); Probable 1-acyl-sn-glycerol-3-phosphate acyltransferase (SLC1, P33333); Lipase 4 (TGL4, P36165); Lysophosphatidic acid:oleoyl-CoA acyltransferase 1 (LOA1, Q06508); Lipase 5 (TGL5, Q12043); CDP-diacylglycerol--glycerol-3-phosphate 3-phosphatidyltransferase (PGS1, P25578); Phosphatidate cytidylyltransferase, mitochondrial (TAM41, P53230); Phosphatidylglycerophosphatase GEP4, mitochondrial (GEP4, P38812); Protein UPS1, mitochondrial (UPS1, Q05776); Mitochondrial distribution and morphology protein 34 (MDM34, P53083); Phosphatidate cytidylyltransferase (CDS1, P38221); Mitochondrial distribution and morphology protein 35 (MDM35, O60200); Maintenance of mitochondrial morphology protein 1 (MMM1, P41800); Mitochondrial distribution and morphology protein 10 (MDM10, P18409); Mitochondrial distribution and morphology protein 12 (MDM12, Q92328); Cardiolipin synthase (CMP-forming) (CRD1, Q07560); lipase Cldp1 (CENPK1137D_3078, N1P9W4); transacylase Taz1p (CENPK1137D_1833, N1NWI7)

Metabolites
(2E)-Hexadecenoyl-CoA; 1-MLCL(0:0/10:0/10:0/18:1(9Z)); 1-palmitoylglycerol 3-phosphate; 2-MLCL(10:0/10:0/18:1(9Z)/0:0); CDP-DG(10:0/10:0); CDP-DG(18:1(9Z)/26:1(9Z)); CL(10:0/10:0/18:1(9Z)/26:1(9Z)); Coenzyme A; Cytidine monophosphate; Cytidine triphosphate; Glycerol 3-phosphate; Glycerone phosphate; Hydrogen Ion; NADP; NADPH; PA(10:0/10:0); PG(10:0/10:0); PGP(10:0/10:0); Palmityl-CoA; Phosphate; Pyrophosphate; Water

Reactions and transport
1. Hydrogen Ion + Glycerone phosphate + NADPH => NADP + Glycerol 3-phosphate
2. (2E)-Hexadecenoyl-CoA + Glycerol 3-phosphate => Coenzyme A + 1-palmitoylglycerol 3-phosphate; catalyst: Glycerol-3-phosphate O-acyltransferase (GPT2, SCT1)
3. Palmityl-CoA + 1-palmitoylglycerol 3-phosphate => Coenzyme A + PA(10:0/10:0); catalyst: oleoyl-CoA: lysophosphatidate acyltransferase (LOA1, ALE1, TGL4, SLC1, TGL5)
4. Transport: PA(10:0/10:0) [Mitochondrial Outer Membrane] => PA(10:0/10:0) [Inner Membrane]; transporter: Ups1/Mdm35p heterodimer (UPS1, MDM35)
5. Transport: PA(10:0/10:0) [Endoplasmic Reticulum] => PA(10:0/10:0) [Mitochondrial Outer Membrane]; transporter: ERMES COMPLEX (MMM1, MDM12, MDM10, MDM34)
6. Cytidine triphosphate + Hydrogen Ion + PA(10:0/10:0) => CDP-DG(10:0/10:0) + Pyrophosphate; catalyst: Phosphatidate cytidylyltransferase (CDS1, TAM41); EC 2.7.7.41
7. CDP-DG(10:0/10:0) + Glycerol 3-phosphate => Cytidine monophosphate + PGP(10:0/10:0) + Hydrogen Ion; catalyst: CDP-diacylglycerol--glycerol-3-phosphate 3-phosphatidyltransferase (PGS1); EC 2.7.8.5
8. PGP(10:0/10:0) + Water => PG(10:0/10:0) + Phosphate; catalyst: Phosphatidylglycerophosphatase GEP4, mitochondrial (GEP4); EC 3.1.3.27
9. PG(10:0/10:0) + CDP-DG(18:1(9Z)/26:1(9Z)) => Cytidine monophosphate + CL(10:0/10:0/18:1(9Z)/26:1(9Z)) + Hydrogen Ion; catalyst: Cardiolipin synthase (CMP-forming) (CRD1); EC 2.7.8.41
10. CL(10:0/10:0/18:1(9Z)/26:1(9Z)) => CL(10:0/10:0/18:1(9Z)/26:1(9Z)) (the change is not specified)
11. CL(10:0/10:0/18:1(9Z)/26:1(9Z)) => 1-MLCL(0:0/10:0/10:0/18:1(9Z)); catalyst: lipase Cldp1 (CENPK1137D_3078)
12. 1-MLCL(0:0/10:0/10:0/18:1(9Z)) => 2-MLCL(10:0/10:0/18:1(9Z)/0:0)
13. 2-MLCL(10:0/10:0/18:1(9Z)/0:0) => 2-MLCL(10:0/10:0/18:1(9Z)/0:0) (the change is not specified)
14. 2-MLCL(10:0/10:0/18:1(9Z)/0:0) => CL(10:0/10:0/18:1(9Z)/26:1(9Z)); catalyst: transacylase Taz1p (CENPK1137D_1833)